Tetracycline biosynthesis in Leptotrichia buccalis (strain ATCC 14201 / DSM 1135 / JCM 12969 / NCTC 10249)
Subsystem of Path2Models BMID000000140955, a genome-scale metabolic model of Leptotrichia buccalis (strain ATCC 14201 / DSM 1135 / JCM 12969 / NCTC 10249). It holds 1 reaction and 4 genes.
The model assigns no subsystems; reactions are grouped by the KEGG pathway of their KEGG reaction, so a group may be only a fragment of its pathway. Arrows are two-way because the pipeline did not curate directions.

1. Acetyl-CoA:carbon-dioxide ligase (ADP-forming) (MNXR358_i), EC 6.4.1.2
   H(+) + malonyl-CoA(5-) + ADP + phosphate ⇌ acetyl-CoA(4-) + ATP + bicarbonate  (intracellular)
   Genes: Lebu_0170 or Lebu_1843 or Lebu_1844 or Lebu_1932
   KEGG R00742